Prostaglandin biosynthesis in Homo sapiens
Subsystem of blankName (QuantitativeBiology/ai-hackathon-humangem), a genome-scale metabolic model of Homo sapiens. It holds 71 reactions and 49 genes.

1. Arachidonate:oxygen oxidoreductase (MAR01305), EC 1.14.99.1
   arachidonate + 2 O2 -> prostaglandin G2  (endoplasmic reticulum)
   Genes: PTGS2 or PTGS1
   Evidence: PMID 4521806, 4776443
   Rhea 42597, 42596; KEGG R01590; MetaNetX MNXR124630

2. MAR01307, EC 1.14.99.1
   2 H+ + prostaglandin G2 -> H2O + prostaglandin H2  (endoplasmic reticulum)
   Genes: PTGS2 or PTGS1
   Evidence: PMID 4514999
   MetaNetX MNXR124631

3. (5Z,13E)-(15S)-9alpha,11alpha-Epidioxy-15-hydroxyprosta-5,13- dienoate 6-isomerase (MAR01308), EC 5.3.99.4
   prostaglandin H2 -> prostaglandin I2  (endoplasmic reticulum)
   Genes: PTGIS
   Evidence: PMID 15115769
   Rhea 23581, 23580; KEGG R02267; MetaNetX MNXR107419

4. MAR01310
   6-oxo-prostaglandin F1alpha <-> H2O + prostaglandin I2  (endoplasmic reticulum)
   Evidence: PMID 10534257
   KEGG R03521; MetaNetX MNXR103762

5. (5Z,13E)-(15S)-9alpha,11alpha-Epidioxy-15-hydroxyprosta-5,13-thromboxane-A2-isomerase (MAR01313), EC 5.3.99.5
   prostaglandin H2 -> thromboxane A2  (endoplasmic reticulum)
   Genes: TBXAS1
   Evidence: PMID 7925341, 11465543
   Rhea 17138, 17137; KEGG R02268; MetaNetX MNXR107420

6. MAR01315
   H2O + thromboxane A2 <-> thromboxane B2  (endoplasmic reticulum)
   KEGG R03878; MetaNetX MNXR108496

7. NAD Dependent 11-Hydroxythromboxane B2 Dehydrogenase (MAR01317)
   11-dehydro-thromboxane B2 + H+ + NADH <-> NAD+ + thromboxane B2  (cytosol)
   Rhea 52315, 52312; KEGG R05060; MetaNetX MNXR109296

8. MAR01319
   6-oxo-prostaglandin E1 + H+ + NADH <-> 6-oxo-prostaglandin F1alpha + NAD+  (cytosol)

9. MAR01318
   6-oxo-prostaglandin F1alpha <-> H2O + prostaglandin I2  (cytosol)
   KEGG R03521; MetaNetX MNXR103762

10. MAR01320
   6-oxo-prostaglandin F1alpha + 2 H+ + 2 NADH <-> H2O + 2 NAD+ + prostaglandin F1alpha  (cytosol)

11. MAR01321, EC 4.2.1.-
   H2O + prostaglandin A2 <-> prostaglandin E2  (cytosol)
   Genes: RPP14 or SCARF2
   Evidence: PMID 10200320, 234423
   Rhea 50539, 50536; KEGG R02583; MetaNetX MNXR107594

12. MAR01324
   H2O + prostaglandin B2 <-> prostaglandin E2  (cytosol)
   Evidence: PMID 11447235
   MetaNetX MNXR103603

13. MAR01341, EC 3.1.-.-
   H2O + prostaglandin-PGE2-glyceryl ester <-> glycerol + H+ + prostaglandin E2  (cytosol)
   Evidence: PMID 11447235

14. MAR01342, EC 3.1.-.-
   H2O + prostaglandin-PGE2-1-glyceryl ester <-> glycerol + H+ + prostaglandin E2  (cytosol)
   Evidence: PMID 11447235
   MetaNetX MNXR103601

15. MAR01343, EC 3.1.-.-
   H2O + prostaglandin-PGE2-3-glyceryl ester <-> glycerol + H+ + prostaglandin E2  (cytosol)
   Evidence: PMID 11447235
   MetaNetX MNXR103602

16. MAR01347, EC 3.5.1.99
   2-arachidonoylglycerol + H2O <-> arachidonate + glycerol + H+  (cytosol)
   Genes: FAAH
   Evidence: PMID 12023533, 11585048
   MetaNetX MNXR103699

17. fatty acylamide amidohydrolase (MAR01346), EC 3.5.1.99
   arachidonate + ethanolamine -> anandamide + H2O  (cytosol)
   Genes: FAAH
   Evidence: PMID 11585048, 12023533, 12060782, 11585048
   Rhea 26136; KEGG R09536; MetaNetX MNXR103590

18. MAR01355
   arachidonate + O2 -> 8-peroxy-(5Z,9E,11Z,14Z)-eicosatetraenoate + H+  (cytosol)
   Evidence: PMID 2123555

19. MAR01356
   8-peroxy-(5Z,9E,11Z,14Z)-eicosatetraenoate + ascorbate + O2 -> 5,9-cyclo-6,8-cycloperoxy-12-hydroperoxy-(10E,14Z)-eicosadienoate + monodehydroascorbate  (cytosol)
   Evidence: PMID 2123555

20. MAR01357
   5,9-cyclo-6,8-cycloperoxy-12-hydroperoxy-(10E,14Z)-eicosadienoate + 2 ascorbate -> 5,9-cyclo-6,8,12-trihydroxy-(10E,14Z)-eicosadienoic acid + 2 dehydroascorbic acid + H2O  (cytosol)
   Evidence: PMID 2123555

21. MAR01358
   arachidonate + O2- -> 9-peroxy-(5Z,7E,11Z,14Z)-eicosatetraenoate + H+  (cytosol)
   Evidence: PMID 2123555

22. MAR01359
   9-peroxy-(5Z,7E,11Z,14Z)-eicosatetraenoate + ascorbate + O2 -> 9,11-cycloperoxy-5-hydroperoxy-(6E,14Z)-eicosadienoate + monodehydroascorbate  (cytosol)
   Evidence: PMID 2123555

23. MAR01360
   9,11-cycloperoxy-5-hydroperoxy-(6E,14Z)-eicosadienoate + 2 ascorbate -> 5,9,11-trihydroxyprosta-(6E,14Z)-dien-1-oate + 2 dehydroascorbic acid + H2O  (cytosol)
   Evidence: PMID 2123555

24. MAR01361
   arachidonate + O2- -> 11-peroxy-(5Z,8Z,12E,14Z)-eicosatetraenoate + H+  (cytosol)
   Evidence: PMID 2123555

25. MAR01362
   11-peroxy-(5Z,8Z,12E,14Z)-eicosatetraenoate + ascorbate + O2 -> 9,11-cycloperoxy-15-hydroperoxy-(5Z,13E)-eicosadienoate + monodehydroascorbate  (cytosol)
   Evidence: PMID 2123555

26. MAR01363
   9,11,15-trihydroxyprosta-(5Z,13E)-dien-1-oate + H2O <-> 9,11-cycloperoxy-15-hydroperoxy-(5Z,13E)-eicosadienoate + 4 H+  (cytosol)
   Evidence: PMID 2123555

27. MAR01364
   arachidonate + O2- -> 12-peroxy-(5Z,8Z,10E,14Z)-eicosatetraenoate + H+  (cytosol)
   Evidence: PMID 2123555

28. MAR01365
   12-peroxy-(5Z,8Z,10E,14Z)-eicosatetraenoate + ascorbate + O2 -> 11,15-cyclo-12,14-cycloperoxy-8-hydroperoxy-(5Z,9E)-eicosadienoate + monodehydroascorbate  (cytosol)
   Evidence: PMID 2123555

29. MAR01366
   11,15-cyclo-12,14-cycloperoxy-8-hydroperoxy-(5Z,9E)-eicosadienoate + 4 H+ <-> 11,15-cyclo-8,12,14-trihydroxy-(5Z,9E)-eicosadienoic acid + H2O  (cytosol)
   Evidence: PMID 2123555

30. MAR01322, EC 5.3.-.-
   prostaglandin A2 <-> prostaglandin C2  (cytosol)
   Evidence: PMID 234423
   Rhea 50543, 50540; KEGG R05056; MetaNetX MNXR103969

31. MAR01323, EC 5.3.3.9
   prostaglandin B2 <-> prostaglandin C2  (cytosol)
   Evidence: PMID 234423
   Rhea 50547, 50544; KEGG R05057; MetaNetX MNXR103970

32. (5Z,13E)-(15S)-9alpha,11alpha,15-Trihydroxyprosta-5,13-dienoate:NAD+ 15-oxidoreductase (MAR01328)
   15-keto-prostaglandin F2alpha + H+ + NADH <-> NAD+ + prostaglandin F2alpha  (cytosol)
   KEGG R02683; MetaNetX MNXR107665

33. MAR01325, EC 1.1.1.188
   NAD+ + prostaglandin F2alpha -> H+ + NADH + prostaglandin H2  (cytosol)
   Genes: AKR1C3
   KEGG R02264; MetaNetX MNXR107416

34. (5Z,13E)-(15S)-9alpha,11alpha-epidioxy-15-hydroxyprosta-5,13- dienoate E-isomerase (MAR01312), EC 5.3.99.3
   prostaglandin H2 -> prostaglandin E2  (cytosol)
   Genes: PTGES3 or PTGES2 or PTGES
   Evidence: PMID 10922363
   Rhea 12894, 12893; KEGG R02265; MetaNetX MNXR107417

35. (5Z,13E)-(15S)-9alpha,11alpha-epidioxy-15-hydroxyprosta-5,13- dienoate D-isomerase (MAR01330), EC 5.3.99.2
   prostaglandin H2 -> prostaglandin D2  (cytosol)
   Genes: PTGDS or HPGDS
   Rhea 10601, 10600; KEGG R02266; MetaNetX MNXR107418

36. (5Z,13E)-(15S)-9alpha,11alpha,15-trihydroxyprosta-5,13-dienoate:NADP+ 11-oxidoreductase (MAR01329), EC 1.1.1.188
   H+ + NADPH + prostaglandin D2 <-> NADP+ + prostaglandin F2alpha  (cytosol)
   Genes: AKR1C3
   Rhea 10143, 10140; KEGG R02684; MetaNetX MNXR107666

37. MAR01326, EC 1.1.1.188
   NADP+ + prostaglandin F2alpha -> H+ + NADPH + prostaglandin H2  (cytosol)
   Genes: AKR1C3
   Evidence: PMID 12543809, 7948008
   Rhea 45313, 45312; KEGG R02264; MetaNetX MNXR107416

38. MAR01339, EC 5.3.99.5
   12(S)-HHT + H+ + malonic-dialdehyde <-> prostaglandin H2  (cytosol)
   Genes: TBXAS1
   Evidence: PMID 6812567, 6440597, 11097184, 6440597
   MetaNetX MNXR103501

39. (5Z,13E)-(15S)-9alpha,11alpha,15-trihydroxyprosta-5,13-dienoate:NADP+ 9-oxidoreductase (MAR01327), EC 1.1.1.184, 1.1.1.189
   NADP+ + prostaglandin F2alpha -> H+ + NADPH + prostaglandin E2  (cytosol)
   Genes: DHRS4 or CBR1 or CBR3 or AKR1C3
   Rhea 24509, 24508; KEGG R02581; MetaNetX MNXR107593

40. MAR01332
   H2O + prostaglandin J2 <-> prostaglandin D2  (cytosol)
   Evidence: PMID 9755286, 10200320, 10200320, 11786541, 8521498, 8521498, 11786541
   Rhea 50559, 50556; KEGG R02801; MetaNetX MNXR103606, MNXR107733

41. MAR01334
   15-deoxy-PGD2 + H2O <-> prostaglandin D2  (cytosol)
   Evidence: PMID 8521498, 11786541
   MetaNetX MNXR103895

42. (5Z,13E)-(15S)-9alpha,15-dihydroxy-11-oxoprosta-5,13-dienoate:NADP+ 15-oxidoreductase (MAR01336)
   15-dehydro-prostaglandin D2 + H+ + NADPH <-> NADP+ + prostaglandin D2  (cytosol)
   Rhea 20744; KEGG R02800; MetaNetX MNXR107732

43. MAR01338
   15-deoxy-delta-12,14-PGD2 + H2O <-> prostaglandin D2  (cytosol)

44. MAR01383
   9-deoxy-delta12-PGD2 + H2O <-> 2 H+ + prostaglandin D2  (cytosol)
   Evidence: PMID 9755286
   MetaNetX MNXR103953

45. MAR01333
   H2O + prostaglandin J2 <-> prostaglandin D2  (endoplasmic reticulum)
   Evidence: PMID 9755286, 10200320, 10200320, 11786541, 8521498, 8521498, 11786541
   Rhea 50559, 50556; KEGG R02801; MetaNetX MNXR103606, MNXR107733

46. MAR01335
   delta-12-prostaglandin J2 + H2O <-> prostaglandin D2  (endoplasmic reticulum)
   Evidence: PMID 9755286
   KEGG R02801; MetaNetX MNXR103947

47. MAR01337
   13,14-dihydro-15-keto-PGD2 <-> 15-dehydro-prostaglandin D2 + 2 H+  (cytosol)

48. MAR01344, EC 1.1.1.141
   15-oxo-prostaglandin E2-glyceryl ester + H+ + NADPH <-> NADP+ + prostaglandin-PGE2-glyceryl ester  (cytosol)
   Genes: HPGD

49. MAR01345
   H2O + prostaglandin-PGB2-glyceryl ester <-> prostaglandin-PGE2-glyceryl ester  (cytosol)
   Evidence: PMID 11447235
   MetaNetX MNXR103604

50. MAR01352, EC 3.1.3.4
   1-lyso-2-arachidonoyl-phosphatidate + H2O <-> 2-arachidonoylglycerol + Pi  (cytosol)
   Genes: PLPP1 or LPIN2 or PLPPR2 or PLPPR4 or PLPPR3 or LPIN3 or LPIN1 or PLPP2 or PLPP5 or PLPP3 or PLPP4
   Evidence: PMID 11641243
   MetaNetX MNXR103600

51. MAR01350, EC 1.14.99.1
   2-arachidonoylglycerol + O2 -> 12-hydroperoxyeicosatetraenoate-glyceryl-ester  (cytosol)
   Genes: PTGS2 or PTGS1
   Evidence: PMID 12244105
   MetaNetX MNXR103599

52. MAR01370, EC 2.5.1.18
   GSH + prostaglandin A2 <-> S-(PGA2)-glutathione  (cytosol)
   Genes: MGST1 or GSTO2 or GSTP1 or MGST2 or GSTZ1 or GSTT2B or GSTM1 or GSTM5 or GSTM3 or MGST3 or PTGES or GSTO1 or HPGDS or GSTM4 or GSTA4 or GSTA3 or GSTA5 or GSTK1 or GSTM2 or GSTA1 or GSTA2
   Evidence: PMID 9755286
   MetaNetX MNXR103959

53. MAR01374
   15-deoxy-delta-12,14-PGJ2 + H2O <-> delta-12-prostaglandin J2  (cytosol)
   KEGG R07067; MetaNetX MNXR110775

54. MAR01373
   delta-12-prostaglandin J2 <-> prostaglandin J2  (cytosol)
   KEGG R05058; MetaNetX MNXR103894

55. MAR01367, EC 1.1.1.188, 2.5.1.18
   GSH + prostaglandin J2 <-> S-(PGJ2)-glutathione  (cytosol)
   Genes: MGST1 or GSTO2 or GSTP1 or MGST2 or GSTZ1 or GSTT2B or GSTM1 or GSTM5 or GSTM3 or MGST3 or PTGES or GSTO1 or HPGDS or GSTM4 or GSTA4 or GSTA3 or GSTA5 or AKR1C3 or GSTK1 or GSTM2 or GSTA1 or GSTA2
   Evidence: PMID 9755286, 9755286
   MetaNetX MNXR103951

56. MAR01375
   15-deoxy-prostaglandin J2 + H2O <-> prostaglandin J2  (cytosol)
   Evidence: PMID 10200320, 8521498, 11786541
   MetaNetX MNXR103607

57. MAR01376
   15-deoxy-prostaglandin J2 + H2O <-> delta-12-prostaglandin J2  (cytosol)
   Evidence: PMID 11786541, 8521498, 11786541, 8521498
   MetaNetX MNXR103896

58. MAR01379, EC 2.5.1.18
   delta-12-prostaglandin J2 + GSH <-> S-(9-deoxy-delta9,12-PGD2)-glutathione  (cytosol)
   Genes: MGST1 or GSTO2 or GSTP1 or MGST2 or GSTZ1 or GSTT2B or GSTM1 or GSTM5 or GSTM3 or MGST3 or PTGES or GSTO1 or HPGDS or GSTM4 or GSTA4 or GSTA3 or GSTA5 or GSTK1 or GSTM2 or GSTA1 or GSTA2
   Evidence: PMID 9755286
   MetaNetX MNXR103952

59. MAR01382, EC 1.1.1.188
   H+ + NADPH + S-(9-deoxy-delta9,12-PGD2)-glutathione <-> NADP+ + S-(11-OH-9-deoxy-delta9,12-PGD2)-glutathione  (cytosol)
   Genes: AKR1C3
   Evidence: PMID 9755286
   MetaNetX MNXR103954

60. MAR01384, EC 2.5.1.18
   9-deoxy-delta12-PGD2 + GSH <-> S-(9-deoxy-delta12-PGD2)-glutathione  (cytosol)
   Genes: MGST1 or GSTO2 or GSTP1 or MGST2 or GSTZ1 or GSTT2B or GSTM1 or GSTM5 or GSTM3 or MGST3 or PTGES or GSTO1 or HPGDS or GSTM4 or GSTA4 or GSTA3 or GSTA5 or GSTK1 or GSTM2 or GSTA1 or GSTA2
   Evidence: PMID 9755286
   MetaNetX MNXR103950

61. MAR01387, EC 1.1.1.188
   H+ + NADPH + S-(9-deoxy-delta12-PGD2)-glutathione <-> NADP+ + S-(11-hydroxy-9-deoxy-delta12-PGD2)-glutathione  (cytosol)
   Genes: AKR1C3
   Evidence: PMID 9755286
   MetaNetX MNXR103955

62. MAR01388, EC 1.13.11.33
   dihomo-gamma-linolenate + O2 -> 15-HpETrE  (cytosol)
   Genes: ALOX15 or ALOX15B

63. MAR01389
   15(S)-HETrE + H2O <-> 15-HpETrE + 2 H+  (cytosol)
   Evidence: PMID 10617998, 1329675
   MetaNetX MNXR103972

64. MAR01390, EC 1.14.99.1
   dihomo-gamma-linolenate + 2 O2 -> prostaglandin G1  (cytosol)
   Genes: PTGS2 or PTGS1
   Evidence: PMID 9115911, 9732298
   MetaNetX MNXR103973

65. MAR01391, EC 1.14.99.1
   dihomo-gamma-linolenate + 2 O2 -> prostaglandin G1  (endoplasmic reticulum)
   Genes: PTGS2 or PTGS1
   Evidence: PMID 9115911, 9732298
   MetaNetX MNXR103973

66. MAR01393, EC 1.14.99.1
   2 H+ + prostaglandin G1 <-> H2O + prostaglandin H1  (endoplasmic reticulum)
   Genes: PTGS2 or PTGS1

67. MAR01395, EC 4.2.1.-
   H2O + prostaglandin A1 <-> prostaglandin E1  (cytosol)
   Genes: RPP14 or SCARF2
   Evidence: PMID 234423
   Rhea 50551, 50548; MetaNetX MNXR103971

68. MAR01394, EC 5.3.99.3
   prostaglandin E1 <-> prostaglandin H1  (cytosol)
   Genes: PTGES3 or PTGES2 or PTGES
   Evidence: PMID 9732298, 9115911
   Rhea 50439, 50436; MetaNetX MNXR103985

69. MAR01398, EC 2.5.1.18
   GSH + prostaglandin A1 <-> S-(PGA1)-glutathione  (cytosol)
   Genes: MGST1 or GSTO2 or GSTP1 or MGST2 or GSTZ1 or GSTT2B or GSTM1 or GSTM5 or GSTM3 or MGST3 or PTGES or GSTO1 or HPGDS or GSTM4 or GSTA4 or GSTA3 or GSTA5 or GSTK1 or GSTM2 or GSTA1 or GSTA2
   Evidence: PMID 9755286
   MetaNetX MNXR103961

70. MAR01401, EC 5.3.3.9
   prostaglandin A1 <-> prostaglandin C1  (cytosol)
   Evidence: PMID 234423
   Rhea 10463, 10460; KEGG R04565; MetaNetX MNXR103960

71. MAR01402, EC 5.3.3.9
   prostaglandin B1 <-> prostaglandin C1  (cytosol)
   Evidence: PMID 234423
   Rhea 50555, 50552; MetaNetX MNXR103968

Genes: PTGS2, PTGS1, PTGIS, PTGES3, PTGES2, PTGES, TBXAS1, RPP14, SCARF2, AKR1C3, DHRS4, CBR1, CBR3, PTGDS, HPGDS, HPGD, FAAH, PLPP1, LPIN2, PLPPR2, PLPPR4, PLPPR3, LPIN3, LPIN1, PLPP2, PLPP5, PLPP3, PLPP4, MGST1, GSTO2, GSTP1, MGST2, GSTZ1, GSTT2B, GSTM1, GSTM5, GSTM3, MGST3, GSTO1, GSTM4, GSTA4, GSTA3, GSTA5, GSTK1, GSTM2, GSTA1, GSTA2, ALOX15, ALOX15B